Reactions with no subsystem in an organism or community that the file does not name (part 27 of 106)
Subsystem of modelKMX_PHO (edkerk/pcSecYeastSpecies), a genome-scale metabolic model of an organism or community that the file does not name. It holds 17128 reactions and 738 genes.

5680. r_KLMA_40217_subunit_degradation
   1294 ATP + 1294 H2O + KLMA 40217 subunit → 1294 H+ + 1294 ADP + 1294 phosphate + 54 L-glycine + 82 L-serine + 55 L-glutamate + 45 L-glutamine + 57 L-aspartate + 59 L-alanine + 50 L-asparagine + 40 L-arginine + 58 L-threonine + 18 L-cysteine + 11 L-tryptophan + 28 L-methionine + 85 L-leucine + 57 L-valine + 67 L-isoleucine + 53 L-lysine + 41 L-proline + 22 L-histidine + 61 L-phenylalanine + 54 L-tyrosine  (cytoplasm)

5681. KLMA 40217 OG M1 M9 cycle accumulation
   KLMA_40217_OG_M1_M9_misf → KLMA_40217_OG_M1_M9_misf2  (endoplasmic reticulum)

5682. KLMA 40217 OG M1 M8 GLNG Golgi N linked glycosylation I sec Och1p complex
   5 GDP-alpha-D-mannose[Golgi] + KLMA 40217 OG M1 M8[Golgi] → 5 GDP[Golgi] + KLMA 40217 OG M1 M8 GNG G1[Golgi]  (Golgi)

5683. KLMA 40217 OG M1 M8 GLNG Golgi N linked glycosylation II sec MPOLI complex
   5 GDP-alpha-D-mannose[Golgi] + KLMA 40217 OG M1 M8 GNG G1[Golgi] → 5 GDP[Golgi] + KLMA 40217 OG M1 M8 GNG G2[Golgi]  (Golgi)

5684. KLMA 40217 OG M1 M8 GLNG Golgi N linked glycosylation III sec MPoLII complex
   39 GDP-alpha-D-mannose[Golgi] + KLMA 40217 OG M1 M8 GNG G2[Golgi] → 39 GDP[Golgi] + KLMA 40217 OG M1 M8 GNG G3[Golgi]  (Golgi)

5685. KLMA 40217 OG M1 M8 GLNG Golgi N linked glycosylation II sec Mnn1p Mnn2p Mnn5p complex
   5 GDP-alpha-D-mannose[Golgi] + KLMA 40217 OG M1 M8 GNG G3[Golgi] → 5 GDP[Golgi] + KLMA 40217 OG M1 M8 GNG G4[Golgi]  (Golgi)

5686. KLMA 40217 OG M1 M8 GNG G4 GLOG Golgi O linked manosylation I sec Kre2p ktr1p ktr3p complex
   3 GDP-alpha-D-mannose[Golgi] + KLMA 40217 OG M1 M8 GNG G4[Golgi] → 3 GDP[Golgi] + KLMA 40217 OG M1 M8 GNG G4 GOG G1[Golgi]  (Golgi)

5687. KLMA 40217 OG M1 M8 GNG G4 GLOG Golgi O linked manosylation II sec Mnn1p complex
   2 GDP-alpha-D-mannose[Golgi] + KLMA 40217 OG M1 M8 GNG G4 GOG G1[Golgi] → 2 GDP[Golgi] + KLMA 40217 OG M1 M8 GNG G4 GOG G2[Golgi]  (Golgi)

5688. KLMA_40217_OG_M1_M8_GNG_G4_GOG_G2 Mature
   KLMA 40217 OG M1 M8 GNG G4 GOG G2[Golgi] → KLMA 40217 OG M1 M8 GNG G4 GOG G2 mature[Golgi]  (Golgi)

5689. KLMA_40238 folding into m
   KLMA 40238 peptide → KLMA 40238 folding  (mitochondrion)

5690. KLMA_40238 Misfolding
   KLMA 40238 folding → KLMA 40238 misfolding  (mitochondrion)

5691. KLMA_40238 Misfolding
   KLMA 40238 misfolding → KLMA 40238 subunit  (mitochondrion)

5692. KLMA_40244_ERAD2B
   KLMA_40244_misf → KLMA_40244_misf_G1  (endoplasmic reticulum)

5693. KLMA_40244_ER no real function3
   KLMA_40244_misf_G1 → KLMA_40244_misf_G2  (endoplasmic reticulum)

5694. KLMA_40244_ER no real function4
   KLMA_40244_misf_G2 → KLMA_40244_misf_G3  (endoplasmic reticulum)

5695. KLMA 40244 GPImisfoldII
   KLMA_40244_misf_G3 → KLMA_40244_misf_G4  (endoplasmic reticulum)

5696. KLMA_40244_Survaliancecplx formation of misfoled protein_Yos9p_Hrd3p_Hrd1p_Usa1p_Der1p
   KLMA_40244_misf_G4 → KLMA_40244_misf_G5  (endoplasmic reticulum)

5697. KLMA 40244 ERAD sec Dsk2p Rad23p Uba1p complex
   KLMA 40244 misf G6 → KLMA 40244 misfolding  (cytoplasm)

5698. KLMA_40244_degradation_misfolding_c
   KLMA 40244 misfolding → KLMA 40244 subunit  (cytoplasm)

5699. r_KLMA_40244_subunit_degradation
   1946 ATP + 1946 H2O + KLMA 40244 subunit → 1946 H+ + 1946 ADP + 1946 phosphate + 107 L-glycine + 128 L-serine + 92 L-glutamate + 54 L-glutamine + 66 L-aspartate + 94 L-alanine + 58 L-asparagine + 69 L-arginine + 88 L-threonine + 30 L-cysteine + 19 L-tryptophan + 40 L-methionine + 130 L-leucine + 95 L-valine + 83 L-isoleucine + 82 L-lysine + 65 L-proline + 30 L-histidine + 95 L-phenylalanine + 73 L-tyrosine  (cytoplasm)

5700. KLMA_40244_cycle_accumulation
   KLMA_40244_misf → KLMA_40244_misf2  (endoplasmic reticulum)

5701. KLMA_40244 Mature
   KLMA_40244[Golgi] → KLMA 40244 mature[Golgi]  (Golgi)

5702. KLMA_40245_ERAD2B
   KLMA_40245_misf → KLMA_40245_misf_G1  (endoplasmic reticulum)

5703. KLMA_40245_ER no real function3
   KLMA_40245_misf_G1 → KLMA_40245_misf_G2  (endoplasmic reticulum)

5704. KLMA_40245_ER no real function4
   KLMA_40245_misf_G2 → KLMA_40245_misf_G3  (endoplasmic reticulum)

5705. KLMA 40245 GPImisfoldII
   KLMA_40245_misf_G3 → KLMA_40245_misf_G4  (endoplasmic reticulum)

5706. KLMA_40245_Survaliancecplx formation of misfoled protein_Yos9p_Hrd3p_Hrd1p_Usa1p_Der1p
   KLMA_40245_misf_G4 → KLMA_40245_misf_G5  (endoplasmic reticulum)

5707. KLMA 40245 ERAD sec Dsk2p Rad23p Uba1p complex
   KLMA 40245 misf G6 → KLMA 40245 misfolding  (cytoplasm)

5708. KLMA_40245_degradation_misfolding_c
   KLMA 40245 misfolding → KLMA 40245 subunit  (cytoplasm)

5709. r_KLMA_40245_subunit_degradation
   1969 ATP + 1969 H2O + KLMA 40245 subunit → 1969 H+ + 1969 ADP + 1969 phosphate + 101 L-glycine + 132 L-serine + 87 L-glutamate + 53 L-glutamine + 65 L-aspartate + 108 L-alanine + 65 L-asparagine + 67 L-arginine + 84 L-threonine + 28 L-cysteine + 22 L-tryptophan + 40 L-methionine + 128 L-leucine + 97 L-valine + 84 L-isoleucine + 94 L-lysine + 60 L-proline + 29 L-histidine + 99 L-phenylalanine + 73 L-tyrosine  (cytoplasm)

5710. KLMA_40245_cycle_accumulation
   KLMA_40245_misf → KLMA_40245_misf2  (endoplasmic reticulum)

5711. KLMA_40245 Mature
   KLMA_40245[Golgi] → KLMA 40245 mature[Golgi]  (Golgi)

5712. KLMA 40257 M9 ERAD2B
   KLMA_40257_M9_misf → KLMA_40257_M9_misf_G1  (endoplasmic reticulum)

5713. KLMA 40257 M9 GPImisfoldII
   KLMA_40257_M9_misf_G3 → KLMA_40257_M9_misf_G4  (endoplasmic reticulum)

5714. KLMA 40257 M9 sec Cue1p Ubc6p Ubc7p Hrd1p Hrd3p Der1p complex
   KLMA_40257_M9_misf_G4 → KLMA_40257_M9_misf_G5  (endoplasmic reticulum)

5715. KLMA 40257 M9 ERADM2 sec Cue1p Ubc6p Ubc7p Doa10p complex
   KLMA_40257_M9_misf_G4 → KLMA_40257_M9_misf_G5  (endoplasmic reticulum)

5716. KLMA_40257_degradation_misfolding_c
   KLMA 40257 misfolding → KLMA 40257 subunit  (cytoplasm)

5717. r_KLMA_40257_subunit_degradation
   958 ATP + 958 H2O + KLMA 40257 subunit → 958 H+ + 958 ADP + 958 phosphate + 46 L-glycine + 45 L-serine + 31 L-glutamate + 16 L-glutamine + 31 L-aspartate + 27 L-alanine + 45 L-asparagine + 22 L-arginine + 41 L-threonine + 14 L-cysteine + 21 L-tryptophan + 14 L-methionine + 88 L-leucine + 42 L-valine + 55 L-isoleucine + 49 L-lysine + 33 L-proline + 29 L-histidine + 47 L-phenylalanine + 42 L-tyrosine  (cytoplasm)

5718. KLMA 40257 M9 cycle accumulation
   KLMA_40257_M9_misf → KLMA_40257_M9_misf2  (endoplasmic reticulum)

5719. KLMA 40257 M8 GLNG Golgi N linked glycosylation I sec Och1p complex
   2 GDP-alpha-D-mannose[Golgi] + KLMA 40257 M8[Golgi] → 2 GDP[Golgi] + KLMA 40257 M8 GNG G1[Golgi]  (Golgi)

5720. KLMA 40257 M8 GLNG Golgi N linked glycosylation II sec MPOLI complex
   2 GDP-alpha-D-mannose[Golgi] + KLMA 40257 M8 GNG G1[Golgi] → 2 GDP[Golgi] + KLMA 40257 M8 GNG G2[Golgi]  (Golgi)

5721. KLMA 40257 M8 GLNG Golgi N linked glycosylation III sec MPoLII complex
   15.6 GDP-alpha-D-mannose[Golgi] + KLMA 40257 M8 GNG G2[Golgi] → 15.6 GDP[Golgi] + KLMA 40257 M8 GNG G3[Golgi]  (Golgi)

5722. KLMA 40257 M8 GLNG Golgi N linked glycosylation II sec Mnn1p Mnn2p Mnn5p complex
   2 GDP-alpha-D-mannose[Golgi] + KLMA 40257 M8 GNG G3[Golgi] → 2 GDP[Golgi] + KLMA 40257 M8 GNG G4[Golgi]  (Golgi)

5723. KLMA_40257_M8_GNG_G4 Mature
   KLMA 40257 M8 GNG G4[Golgi] → KLMA 40257 M8 GNG G4 mature[Golgi]  (Golgi)

5724. KLMA_40259 folding into m
   KLMA 40259 peptide → KLMA 40259 folding  (mitochondrion)

5725. KLMA_40259 Misfolding
   KLMA 40259 folding → KLMA 40259 misfolding  (mitochondrion)

5726. KLMA_40259 Misfolding
   KLMA 40259 misfolding → KLMA 40259 subunit  (mitochondrion)

5727. KLMA_40266_ERAD2B
   KLMA_40266_misf → KLMA_40266_misf_G1  (endoplasmic reticulum)

5728. KLMA_40266_ER no real function3
   KLMA_40266_misf_G1 → KLMA_40266_misf_G2  (endoplasmic reticulum)

5729. KLMA_40266_ER no real function4
   KLMA_40266_misf_G2 → KLMA_40266_misf_G3  (endoplasmic reticulum)

5730. KLMA 40266 GPImisfoldII
   KLMA_40266_misf_G3 → KLMA_40266_misf_G4  (endoplasmic reticulum)

5731. KLMA_40266_Survaliancecplx formation of misfoled protein_Yos9p_Hrd3p_Hrd1p_Usa1p_Der1p
   KLMA_40266_misf_G4 → KLMA_40266_misf_G5  (endoplasmic reticulum)

5732. KLMA 40266 ERAD sec Dsk2p Rad23p Uba1p complex
   KLMA 40266 misf G6 → KLMA 40266 misfolding  (cytoplasm)

5733. KLMA_40266_degradation_misfolding_c
   KLMA 40266 misfolding → KLMA 40266 subunit  (cytoplasm)

5734. r_KLMA_40266_subunit_degradation
   1025 ATP + 1025 H2O + KLMA 40266 subunit → 1025 H+ + 1025 ADP + 1025 phosphate + 40 L-glycine + 64 L-serine + 39 L-glutamate + 24 L-glutamine + 45 L-aspartate + 42 L-alanine + 45 L-asparagine + 36 L-arginine + 39 L-threonine + 17 L-cysteine + 19 L-tryptophan + 19 L-methionine + 82 L-leucine + 40 L-valine + 55 L-isoleucine + 56 L-lysine + 32 L-proline + 21 L-histidine + 37 L-phenylalanine + 38 L-tyrosine  (cytoplasm)

5735. KLMA_40266_cycle_accumulation
   KLMA_40266_misf → KLMA_40266_misf2  (endoplasmic reticulum)

5736. KLMA_40266 Mature
   KLMA_40266[Golgi] → KLMA 40266 mature[Golgi]  (Golgi)

5737. KLMA_40266_mature_GLER3_final demand
   KLMA_40266_mature → KLMA_40266_folding  (endoplasmic reticulum)

5738. KLMA 40267 OG M1 M9 ERAD2B
   KLMA_40267_OG_M1_M9_misf → KLMA_40267_OG_M1_M9_misf_G1  (endoplasmic reticulum)

5739. KLMA 40267 OG M1 M9 GPImisfoldII
   KLMA_40267_OG_M1_M9_misf_G3 → KLMA_40267_OG_M1_M9_misf_G4  (endoplasmic reticulum)

5740. KLMA_40267_OG_M1_M9_Survaliancecplx formation of misfoled protein_Yos9p_Hrd3p_Hrd1p_Usa1p_Der1p
   KLMA_40267_OG_M1_M9_misf_G4 → KLMA_40267_OG_M1_M9_misf_G5  (endoplasmic reticulum)

5741. KLMA_40267_degradation_misfolding_c
   KLMA 40267 misfolding → KLMA 40267 subunit  (cytoplasm)

5742. r_KLMA_40267_subunit_degradation
   590 ATP + 590 H2O + KLMA 40267 subunit → 590 H+ + 590 ADP + 590 phosphate + 18 L-glycine + 34 L-serine + 24 L-glutamate + 20 L-glutamine + 43 L-aspartate + 18 L-alanine + 31 L-asparagine + 17 L-arginine + 25 L-threonine + 2 L-cysteine + 11 L-tryptophan + 13 L-methionine + 40 L-leucine + 19 L-valine + 27 L-isoleucine + 36 L-lysine + 29 L-proline + 6 L-histidine + 27 L-phenylalanine + 15 L-tyrosine  (cytoplasm)

5743. KLMA 40267 OG M1 M9 cycle accumulation
   KLMA_40267_OG_M1_M9_misf → KLMA_40267_OG_M1_M9_misf2  (endoplasmic reticulum)

5744. KLMA 40267 OG M1 M8 GLNG Golgi N linked glycosylation I sec Och1p complex
   2 GDP-alpha-D-mannose[Golgi] + KLMA 40267 OG M1 M8[Golgi] → 2 GDP[Golgi] + KLMA 40267 OG M1 M8 GNG G1[Golgi]  (Golgi)

5745. KLMA 40267 OG M1 M8 GLNG Golgi N linked glycosylation II sec MPOLI complex
   2 GDP-alpha-D-mannose[Golgi] + KLMA 40267 OG M1 M8 GNG G1[Golgi] → 2 GDP[Golgi] + KLMA 40267 OG M1 M8 GNG G2[Golgi]  (Golgi)

5746. KLMA 40267 OG M1 M8 GLNG Golgi N linked glycosylation III sec MPoLII complex
   15.6 GDP-alpha-D-mannose[Golgi] + KLMA 40267 OG M1 M8 GNG G2[Golgi] → 15.6 GDP[Golgi] + KLMA 40267 OG M1 M8 GNG G3[Golgi]  (Golgi)

5747. KLMA 40267 OG M1 M8 GLNG Golgi N linked glycosylation II sec Mnn1p Mnn2p Mnn5p complex
   2 GDP-alpha-D-mannose[Golgi] + KLMA 40267 OG M1 M8 GNG G3[Golgi] → 2 GDP[Golgi] + KLMA 40267 OG M1 M8 GNG G4[Golgi]  (Golgi)

5748. KLMA 40267 OG M1 M8 GNG G4 GLOG Golgi O linked manosylation I sec Kre2p ktr1p ktr3p complex
   3 GDP-alpha-D-mannose[Golgi] + KLMA 40267 OG M1 M8 GNG G4[Golgi] → 3 GDP[Golgi] + KLMA 40267 OG M1 M8 GNG G4 GOG G1[Golgi]  (Golgi)

5749. KLMA 40267 OG M1 M8 GNG G4 GLOG Golgi O linked manosylation II sec Mnn1p complex
   2 GDP-alpha-D-mannose[Golgi] + KLMA 40267 OG M1 M8 GNG G4 GOG G1[Golgi] → 2 GDP[Golgi] + KLMA 40267 OG M1 M8 GNG G4 GOG G2[Golgi]  (Golgi)

5750. KLMA_40267_OG_M1_M8_GNG_G4_GOG_G2 Mature
   KLMA 40267 OG M1 M8 GNG G4 GOG G2[Golgi] → KLMA 40267 OG M1 M8 GNG G4 GOG G2 mature[Golgi]  (Golgi)

5751. KLMA 40267 OG M1 M8 GNG G4 GOG G2 mature transportFromGolgiToOthercompartment
   KLMA 40267 OG M1 M8 GNG G4 GOG G2 mature[Golgi] → KLMA 40267 folding[Golgi]  (Golgi)

5752. sec_Och1p_complex_formation
   KLMA 40267 folding[Golgi] → sec Och1p complex[Golgi]  (Golgi)

5753. KLMA_40309_ERAD2B
   KLMA_40309_misf → KLMA_40309_misf_G1  (endoplasmic reticulum)

5754. KLMA_40309_ER no real function3
   KLMA_40309_misf_G1 → KLMA_40309_misf_G2  (endoplasmic reticulum)

5755. KLMA_40309_ER no real function4
   KLMA_40309_misf_G2 → KLMA_40309_misf_G3  (endoplasmic reticulum)

5756. KLMA 40309 GPImisfoldII
   KLMA_40309_misf_G3 → KLMA_40309_misf_G4  (endoplasmic reticulum)

5757. KLMA 40309 sec Cue1p Ubc6p Ubc7p Hrd1p Hrd3p Der1p complex
   KLMA_40309_misf_G4 → KLMA_40309_misf_G5  (endoplasmic reticulum)

5758. KLMA_40309_ERADM2_sec_Cue1p_Ubc6p_Ubc7p_Doa10p_complex
   KLMA_40309_misf_G4 → KLMA_40309_misf_G5  (endoplasmic reticulum)

5759. KLMA 40309 ERAD sec Dsk2p Rad23p Uba1p complex
   KLMA 40309 misf G6 → KLMA 40309 misfolding  (cytoplasm)

5760. KLMA_40309_degradation_misfolding_c
   KLMA 40309 misfolding → KLMA 40309 subunit  (cytoplasm)

5761. r_KLMA_40309_subunit_degradation
   256 ATP + 256 H2O + KLMA 40309 subunit → 256 H+ + 256 ADP + 256 phosphate + 8 L-glycine + 26 L-serine + 9 L-glutamate + 9 L-glutamine + 11 L-aspartate + 10 L-alanine + 9 L-asparagine + 11 L-arginine + 9 L-threonine + 2 L-cysteine + L-tryptophan + 2 L-methionine + 27 L-leucine + 15 L-valine + 7 L-isoleucine + 16 L-lysine + 9 L-proline + 6 L-histidine + 5 L-phenylalanine + 6 L-tyrosine  (cytoplasm)

5762. KLMA_40309_cycle_accumulation
   KLMA_40309_misf → KLMA_40309_misf2  (endoplasmic reticulum)

5763. KLMA_40309 Mature
   KLMA_40309[Golgi] → KLMA 40309 mature[Golgi]  (Golgi)

5764. KLMA 40337 OG M1 M9 ERAD2B
   KLMA_40337_OG_M1_M9_misf → KLMA_40337_OG_M1_M9_misf_G1  (endoplasmic reticulum)

5765. KLMA 40337 OG M1 M9 GPImisfoldII
   KLMA_40337_OG_M1_M9_misf_G3 → KLMA_40337_OG_M1_M9_misf_G4  (endoplasmic reticulum)

5766. KLMA_40337_OG_M1_M9_Survaliancecplx formation of misfoled protein_Yos9p_Hrd3p_Hrd1p_Usa1p_Der1p
   KLMA_40337_OG_M1_M9_misf_G4 → KLMA_40337_OG_M1_M9_misf_G5  (endoplasmic reticulum)

5767. KLMA_40337_degradation_misfolding_c
   KLMA 40337 misfolding → KLMA 40337 subunit  (cytoplasm)

5768. r_KLMA_40337_subunit_degradation
   1072 ATP + 1072 H2O + KLMA 40337 subunit → 1072 H+ + 1072 ADP + 1072 phosphate + 27 L-glycine + 64 L-serine + 43 L-glutamate + 37 L-glutamine + 42 L-aspartate + 39 L-alanine + 38 L-asparagine + 45 L-arginine + 36 L-threonine + 11 L-cysteine + 26 L-tryptophan + 25 L-methionine + 98 L-leucine + 48 L-valine + 49 L-isoleucine + 53 L-lysine + 27 L-proline + 21 L-histidine + 59 L-phenylalanine + 38 L-tyrosine  (cytoplasm)

5769. KLMA 40337 OG M1 M9 cycle accumulation
   KLMA_40337_OG_M1_M9_misf → KLMA_40337_OG_M1_M9_misf2  (endoplasmic reticulum)

5770. KLMA 40337 OG M1 M8 GLNG Golgi N linked glycosylation I sec Och1p complex
   2 GDP-alpha-D-mannose[Golgi] + KLMA 40337 OG M1 M8[Golgi] → 2 GDP[Golgi] + KLMA 40337 OG M1 M8 GNG G1[Golgi]  (Golgi)

5771. KLMA 40337 OG M1 M8 GLNG Golgi N linked glycosylation II sec MPOLI complex
   2 GDP-alpha-D-mannose[Golgi] + KLMA 40337 OG M1 M8 GNG G1[Golgi] → 2 GDP[Golgi] + KLMA 40337 OG M1 M8 GNG G2[Golgi]  (Golgi)

5772. KLMA 40337 OG M1 M8 GLNG Golgi N linked glycosylation III sec MPoLII complex
   15.6 GDP-alpha-D-mannose[Golgi] + KLMA 40337 OG M1 M8 GNG G2[Golgi] → 15.6 GDP[Golgi] + KLMA 40337 OG M1 M8 GNG G3[Golgi]  (Golgi)

5773. KLMA 40337 OG M1 M8 GLNG Golgi N linked glycosylation II sec Mnn1p Mnn2p Mnn5p complex
   2 GDP-alpha-D-mannose[Golgi] + KLMA 40337 OG M1 M8 GNG G3[Golgi] → 2 GDP[Golgi] + KLMA 40337 OG M1 M8 GNG G4[Golgi]  (Golgi)

5774. KLMA 40337 OG M1 M8 GNG G4 GLOG Golgi O linked manosylation I sec Kre2p ktr1p ktr3p complex
   3 GDP-alpha-D-mannose[Golgi] + KLMA 40337 OG M1 M8 GNG G4[Golgi] → 3 GDP[Golgi] + KLMA 40337 OG M1 M8 GNG G4 GOG G1[Golgi]  (Golgi)

5775. KLMA 40337 OG M1 M8 GNG G4 GLOG Golgi O linked manosylation II sec Mnn1p complex
   2 GDP-alpha-D-mannose[Golgi] + KLMA 40337 OG M1 M8 GNG G4 GOG G1[Golgi] → 2 GDP[Golgi] + KLMA 40337 OG M1 M8 GNG G4 GOG G2[Golgi]  (Golgi)

5776. KLMA_40337_OG_M1_M8_GNG_G4_GOG_G2 Mature
   KLMA 40337 OG M1 M8 GNG G4 GOG G2[Golgi] → KLMA 40337 OG M1 M8 GNG G4 GOG G2 mature[Golgi]  (Golgi)

5777. KLMA 40343 OG M1 M9 ERAD2B
   KLMA_40343_OG_M1_M9_misf → KLMA_40343_OG_M1_M9_misf_G1  (endoplasmic reticulum)

5778. KLMA 40343 OG M1 M9 GPImisfoldII
   KLMA_40343_OG_M1_M9_misf_G3 → KLMA_40343_OG_M1_M9_misf_G4  (endoplasmic reticulum)

5779. KLMA_40343_OG_M1_M9_Survaliancecplx formation of misfoled protein_Yos9p_Hrd3p_Hrd1p_Usa1p_Der1p
   KLMA_40343_OG_M1_M9_misf_G4 → KLMA_40343_OG_M1_M9_misf_G5  (endoplasmic reticulum)

5780. KLMA_40343_degradation_misfolding_c
   KLMA 40343 misfolding → KLMA 40343 subunit  (cytoplasm)

5781. r_KLMA_40343_subunit_degradation
   338 ATP + 338 H2O + KLMA 40343 subunit → 338 H+ + 338 ADP + 338 phosphate + 22 L-glycine + 14 L-serine + 13 L-glutamate + 13 L-glutamine + 14 L-aspartate + 16 L-alanine + 10 L-asparagine + 4 L-arginine + 12 L-threonine + 2 L-cysteine + L-tryptophan + 9 L-methionine + 20 L-leucine + 18 L-valine + 24 L-isoleucine + 28 L-lysine + 15 L-proline + 4 L-histidine + 12 L-phenylalanine + 10 L-tyrosine  (cytoplasm)

5782. KLMA 40343 OG M1 M9 cycle accumulation
   KLMA_40343_OG_M1_M9_misf → KLMA_40343_OG_M1_M9_misf2  (endoplasmic reticulum)

5783. KLMA 40343 OG M1 M8 GLNG Golgi N linked glycosylation I sec Och1p complex
   4 GDP-alpha-D-mannose[Golgi] + KLMA 40343 OG M1 M8[Golgi] → 4 GDP[Golgi] + KLMA 40343 OG M1 M8 GNG G1[Golgi]  (Golgi)

5784. KLMA 40343 OG M1 M8 GLNG Golgi N linked glycosylation II sec MPOLI complex
   4 GDP-alpha-D-mannose[Golgi] + KLMA 40343 OG M1 M8 GNG G1[Golgi] → 4 GDP[Golgi] + KLMA 40343 OG M1 M8 GNG G2[Golgi]  (Golgi)

5785. KLMA 40343 OG M1 M8 GLNG Golgi N linked glycosylation III sec MPoLII complex
   31.2 GDP-alpha-D-mannose[Golgi] + KLMA 40343 OG M1 M8 GNG G2[Golgi] → 31.2 GDP[Golgi] + KLMA 40343 OG M1 M8 GNG G3[Golgi]  (Golgi)

5786. KLMA 40343 OG M1 M8 GLNG Golgi N linked glycosylation II sec Mnn1p Mnn2p Mnn5p complex
   4 GDP-alpha-D-mannose[Golgi] + KLMA 40343 OG M1 M8 GNG G3[Golgi] → 4 GDP[Golgi] + KLMA 40343 OG M1 M8 GNG G4[Golgi]  (Golgi)

5787. KLMA 40343 OG M1 M8 GNG G4 GLOG Golgi O linked manosylation I sec Kre2p ktr1p ktr3p complex
   6 GDP-alpha-D-mannose[Golgi] + KLMA 40343 OG M1 M8 GNG G4[Golgi] → 6 GDP[Golgi] + KLMA 40343 OG M1 M8 GNG G4 GOG G1[Golgi]  (Golgi)

5788. KLMA 40343 OG M1 M8 GNG G4 GLOG Golgi O linked manosylation II sec Mnn1p complex
   4 GDP-alpha-D-mannose[Golgi] + KLMA 40343 OG M1 M8 GNG G4 GOG G1[Golgi] → 4 GDP[Golgi] + KLMA 40343 OG M1 M8 GNG G4 GOG G2[Golgi]  (Golgi)

5789. KLMA_40343_OG_M1_M8_GNG_G4_GOG_G2 Mature
   KLMA 40343 OG M1 M8 GNG G4 GOG G2[Golgi] → KLMA 40343 OG M1 M8 GNG G4 GOG G2 mature[Golgi]  (Golgi)

5790. KLMA_40343_OG_M1_M8_GNG_G4_GOG_G2_mature_GLER3_final demand
   KLMA_40343_mature → KLMA_40343_folding  (endoplasmic reticulum)

5791. KLMA_40344 folding into n
   KLMA 40344 peptide → KLMA 40344 folding  (nucleus)

5792. KLMA_40344 Misfolding
   KLMA 40344 folding → KLMA 40344 misfolding  (nucleus)

5793. KLMA_40344 Misfolding
   KLMA 40344 misfolding → KLMA 40344 subunit  (nucleus)

5794. KLMA 40359 OG M1 M9 ERAD2B
   KLMA_40359_OG_M1_M9_misf → KLMA_40359_OG_M1_M9_misf_G1  (endoplasmic reticulum)

5795. KLMA 40359 OG M1 M9 GPImisfoldII
   KLMA_40359_OG_M1_M9_misf_G3 → KLMA_40359_OG_M1_M9_misf_G4  (endoplasmic reticulum)

5796. KLMA_40359_OG_M1_M9_Survaliancecplx formation of misfoled protein_Yos9p_Hrd3p_Hrd1p_Usa1p_Der1p
   KLMA_40359_OG_M1_M9_misf_G4 → KLMA_40359_OG_M1_M9_misf_G5  (endoplasmic reticulum)

5797. KLMA_40359_degradation_misfolding_c
   KLMA 40359 misfolding → KLMA 40359 subunit  (cytoplasm)

5798. r_KLMA_40359_subunit_degradation
   491 ATP + 491 H2O + KLMA 40359 subunit → 491 H+ + 491 ADP + 491 phosphate + 29 L-glycine + 28 L-serine + 21 L-glutamate + 13 L-glutamine + 28 L-aspartate + 24 L-alanine + 23 L-asparagine + 16 L-arginine + 20 L-threonine + 2 L-cysteine + 7 L-tryptophan + 14 L-methionine + 32 L-leucine + 22 L-valine + 25 L-isoleucine + 13 L-lysine + 23 L-proline + 14 L-histidine + 13 L-phenylalanine + 12 L-tyrosine  (cytoplasm)

5799. KLMA 40359 OG M1 M9 cycle accumulation
   KLMA_40359_OG_M1_M9_misf → KLMA_40359_OG_M1_M9_misf2  (endoplasmic reticulum)

5800. KLMA 40359 OG M1 M8 GLNG Golgi N linked glycosylation I sec Och1p complex
   2 GDP-alpha-D-mannose[Golgi] + KLMA 40359 OG M1 M8[Golgi] → 2 GDP[Golgi] + KLMA 40359 OG M1 M8 GNG G1[Golgi]  (Golgi)

5801. KLMA 40359 OG M1 M8 GLNG Golgi N linked glycosylation II sec MPOLI complex
   2 GDP-alpha-D-mannose[Golgi] + KLMA 40359 OG M1 M8 GNG G1[Golgi] → 2 GDP[Golgi] + KLMA 40359 OG M1 M8 GNG G2[Golgi]  (Golgi)

5802. KLMA 40359 OG M1 M8 GLNG Golgi N linked glycosylation III sec MPoLII complex
   15.6 GDP-alpha-D-mannose[Golgi] + KLMA 40359 OG M1 M8 GNG G2[Golgi] → 15.6 GDP[Golgi] + KLMA 40359 OG M1 M8 GNG G3[Golgi]  (Golgi)

5803. KLMA 40359 OG M1 M8 GLNG Golgi N linked glycosylation II sec Mnn1p Mnn2p Mnn5p complex
   2 GDP-alpha-D-mannose[Golgi] + KLMA 40359 OG M1 M8 GNG G3[Golgi] → 2 GDP[Golgi] + KLMA 40359 OG M1 M8 GNG G4[Golgi]  (Golgi)

5804. KLMA 40359 OG M1 M8 GNG G4 GLOG Golgi O linked manosylation I sec Kre2p ktr1p ktr3p complex
   3 GDP-alpha-D-mannose[Golgi] + KLMA 40359 OG M1 M8 GNG G4[Golgi] → 3 GDP[Golgi] + KLMA 40359 OG M1 M8 GNG G4 GOG G1[Golgi]  (Golgi)

5805. KLMA 40359 OG M1 M8 GNG G4 GLOG Golgi O linked manosylation II sec Mnn1p complex
   2 GDP-alpha-D-mannose[Golgi] + KLMA 40359 OG M1 M8 GNG G4 GOG G1[Golgi] → 2 GDP[Golgi] + KLMA 40359 OG M1 M8 GNG G4 GOG G2[Golgi]  (Golgi)

5806. KLMA_40359_OG_M1_M8_GNG_G4_GOG_G2 Mature
   KLMA 40359 OG M1 M8 GNG G4 GOG G2[Golgi] → KLMA 40359 OG M1 M8 GNG G4 GOG G2 mature[Golgi]  (Golgi)

5807. KLMA 40361 OG M1 ERAD2B
   KLMA_40361_OG_M1_misf → KLMA_40361_OG_M1_misf_G1  (endoplasmic reticulum)

5808. KLMA_40361_OG_M1_ER no real function3
   KLMA_40361_OG_M1_misf_G1 → KLMA_40361_OG_M1_misf_G2  (endoplasmic reticulum)

5809. KLMA_40361_OG_M1_ER no real function4
   KLMA_40361_OG_M1_misf_G2 → KLMA_40361_OG_M1_misf_G3  (endoplasmic reticulum)

5810. KLMA 40361 OG M1 GPImisfoldII
   KLMA_40361_OG_M1_misf_G3 → KLMA_40361_OG_M1_misf_G4  (endoplasmic reticulum)

5811. KLMA_40361_OG_M1_Survaliancecplx formation of misfoled protein_Yos9p_Hrd3p_Hrd1p_Usa1p_Der1p
   KLMA_40361_OG_M1_misf_G4 → KLMA_40361_OG_M1_misf_G5  (endoplasmic reticulum)

5812. KLMA_40361_degradation_misfolding_c
   KLMA 40361 misfolding → KLMA 40361 subunit  (cytoplasm)

5813. r_KLMA_40361_subunit_degradation
   546 ATP + 546 H2O + KLMA 40361 subunit → 546 H+ + 546 ADP + 546 phosphate + 30 L-glycine + 53 L-serine + 26 L-glutamate + 11 L-glutamine + 12 L-aspartate + 26 L-alanine + 14 L-asparagine + 15 L-arginine + 17 L-threonine + 8 L-cysteine + 6 L-tryptophan + 10 L-methionine + 45 L-leucine + 29 L-valine + 44 L-isoleucine + 17 L-lysine + 13 L-proline + 5 L-histidine + 22 L-phenylalanine + 18 L-tyrosine  (cytoplasm)

5814. KLMA 40361 OG M1 cycle accumulation
   KLMA_40361_OG_M1_misf → KLMA_40361_OG_M1_misf2  (endoplasmic reticulum)

5815. KLMA 40361 OG M1 GLOG Golgi O linked manosylation I sec Kre2p ktr1p ktr3p complex
   3 GDP-alpha-D-mannose[Golgi] + KLMA 40361 OG M1[Golgi] → 3 GDP[Golgi] + KLMA 40361 OG M1 GOG G1[Golgi]  (Golgi)

5816. KLMA 40361 OG M1 GLOG Golgi O linked manosylation II sec Mnn1p complex
   2 GDP-alpha-D-mannose[Golgi] + KLMA 40361 OG M1 GOG G1[Golgi] → 2 GDP[Golgi] + KLMA 40361 OG M1 GOG G2[Golgi]  (Golgi)

5817. KLMA_40361_OG_M1_GOG_G2 Mature
   KLMA 40361 OG M1 GOG G2[Golgi] → KLMA 40361 OG M1 GOG G2 mature[Golgi]  (Golgi)

5818. KLMA_40368_DSB_PDI_II_PDI1_ERV2_Ero1p_complex Formation of folding complex with Kar2ATP and disulfide bond formation
   PDI-ox + KLMA_40368_Kar2ATPcplx → PDI + KLMA_40368_DSB  (endoplasmic reticulum)

5819. KLMA 40368 DSB OG M1 M9 GPImisfoldII
   KLMA_40368_DSB_OG_M1_M9_misf_G3 → KLMA_40368_DSB_OG_M1_M9_misf_G4  (endoplasmic reticulum)

5820. KLMA_40368_DSB_OG_M1_M9_Survaliancecplx formation of misfoled protein_Yos9p_Hrd3p_Hrd1p_Usa1p_Der1p
   KLMA_40368_DSB_OG_M1_M9_misf_G4 → KLMA_40368_DSB_OG_M1_M9_misf_G5  (endoplasmic reticulum)

5821. KLMA_40368_degradation_misfolding_c
   KLMA 40368 misfolding → KLMA 40368 subunit  (cytoplasm)

5822. r_KLMA_40368_subunit_degradation
   483 ATP + 483 H2O + KLMA 40368 subunit → 483 H+ + 483 ADP + 483 phosphate + 23 L-glycine + 18 L-serine + 25 L-glutamate + 9 L-glutamine + 21 L-aspartate + 33 L-alanine + 16 L-asparagine + 23 L-arginine + 25 L-threonine + 5 L-cysteine + 5 L-tryptophan + 5 L-methionine + 33 L-leucine + 24 L-valine + 23 L-isoleucine + 28 L-lysine + 24 L-proline + 7 L-histidine + 16 L-phenylalanine + 10 L-tyrosine  (cytoplasm)

5823. KLMA 40368 DSB OG M1 M8 GLNG Golgi N linked glycosylation I sec Och1p complex
   GDP-alpha-D-mannose[Golgi] + KLMA 40368 DSB OG M1 M8[Golgi] → GDP[Golgi] + KLMA 40368 DSB OG M1 M8 GNG G1[Golgi]  (Golgi)

5824. KLMA 40368 DSB OG M1 M8 GLNG Golgi N linked glycosylation II sec MPOLI complex
   GDP-alpha-D-mannose[Golgi] + KLMA 40368 DSB OG M1 M8 GNG G1[Golgi] → GDP[Golgi] + KLMA 40368 DSB OG M1 M8 GNG G2[Golgi]  (Golgi)

5825. KLMA 40368 DSB OG M1 M8 GLNG Golgi N linked glycosylation III sec MPoLII complex
   7.8 GDP-alpha-D-mannose[Golgi] + KLMA 40368 DSB OG M1 M8 GNG G2[Golgi] → 7.8 GDP[Golgi] + KLMA 40368 DSB OG M1 M8 GNG G3[Golgi]  (Golgi)

5826. KLMA 40368 DSB OG M1 M8 GLNG Golgi N linked glycosylation II sec Mnn1p Mnn2p Mnn5p complex
   GDP-alpha-D-mannose[Golgi] + KLMA 40368 DSB OG M1 M8 GNG G3[Golgi] → GDP[Golgi] + KLMA 40368 DSB OG M1 M8 GNG G4[Golgi]  (Golgi)

5827. KLMA 40368 DSB OG M1 M8 GNG G4 GLOG Golgi O linked manosylation I sec Kre2p ktr1p ktr3p complex
   3 GDP-alpha-D-mannose[Golgi] + KLMA 40368 DSB OG M1 M8 GNG G4[Golgi] → 3 GDP[Golgi] + KLMA 40368 DSB OG M1 M8 GNG G4 GOG G1[Golgi]  (Golgi)

5828. KLMA 40368 DSB OG M1 M8 GNG G4 GLOG Golgi O linked manosylation II sec Mnn1p complex
   2 GDP-alpha-D-mannose[Golgi] + KLMA 40368 DSB OG M1 M8 GNG G4 GOG G1[Golgi] → 2 GDP[Golgi] + KLMA 40368 DSB OG M1 M8 GNG G4 GOG G2[Golgi]  (Golgi)

5829. KLMA_40368_DSB_OG_M1_M8_GNG_G4_GOG_G2 Mature
   KLMA 40368 DSB OG M1 M8 GNG G4 GOG G2[Golgi] → KLMA 40368 DSB OG M1 M8 GNG G4 GOG G2 mature[Golgi]  (Golgi)

5830. KLMA 40391 M9 ERAD2B
   KLMA_40391_M9_misf → KLMA_40391_M9_misf_G1  (endoplasmic reticulum)

5831. KLMA 40391 M9 GPImisfoldII
   KLMA_40391_M9_misf_G3 → KLMA_40391_M9_misf_G4  (endoplasmic reticulum)

5832. KLMA_40391_M9_Survaliancecplx formation of misfoled protein_Yos9p_Hrd3p_Hrd1p_Usa1p_Der1p
   KLMA_40391_M9_misf_G4 → KLMA_40391_M9_misf_G5  (endoplasmic reticulum)

5833. KLMA_40391_degradation_misfolding_c
   KLMA 40391 misfolding → KLMA 40391 subunit  (cytoplasm)

5834. r_KLMA_40391_subunit_degradation
   458 ATP + 458 H2O + KLMA 40391 subunit → 458 H+ + 458 ADP + 458 phosphate + 29 L-glycine + 31 L-serine + 12 L-glutamate + 8 L-glutamine + 21 L-aspartate + 25 L-alanine + 27 L-asparagine + 15 L-arginine + 17 L-threonine + 4 L-cysteine + 7 L-methionine + 38 L-leucine + 25 L-valine + 34 L-isoleucine + 13 L-lysine + 17 L-proline + 11 L-histidine + 7 L-phenylalanine + 13 L-tyrosine  (cytoplasm)

5835. KLMA 40391 M9 cycle accumulation
   KLMA_40391_M9_misf → KLMA_40391_M9_misf2  (endoplasmic reticulum)

5836. KLMA 40391 M8 GLNG Golgi N linked glycosylation I sec Och1p complex
   3 GDP-alpha-D-mannose[Golgi] + KLMA 40391 M8[Golgi] → 3 GDP[Golgi] + KLMA 40391 M8 GNG G1[Golgi]  (Golgi)

5837. KLMA 40391 M8 GLNG Golgi N linked glycosylation II sec MPOLI complex
   3 GDP-alpha-D-mannose[Golgi] + KLMA 40391 M8 GNG G1[Golgi] → 3 GDP[Golgi] + KLMA 40391 M8 GNG G2[Golgi]  (Golgi)

5838. KLMA 40391 M8 GLNG Golgi N linked glycosylation III sec MPoLII complex
   23.4 GDP-alpha-D-mannose[Golgi] + KLMA 40391 M8 GNG G2[Golgi] → 23.4 GDP[Golgi] + KLMA 40391 M8 GNG G3[Golgi]  (Golgi)

5839. KLMA 40391 M8 GLNG Golgi N linked glycosylation II sec Mnn1p Mnn2p Mnn5p complex
   3 GDP-alpha-D-mannose[Golgi] + KLMA 40391 M8 GNG G3[Golgi] → 3 GDP[Golgi] + KLMA 40391 M8 GNG G4[Golgi]  (Golgi)

5840. KLMA_40391_M8_GNG_G4 Mature
   KLMA 40391 M8 GNG G4[Golgi] → KLMA 40391 M8 GNG G4 mature[Golgi]  (Golgi)

5841. KLMA_40404 folding into m
   KLMA 40404 peptide → KLMA 40404 folding  (mitochondrion)

5842. KLMA_40404 Misfolding
   KLMA 40404 folding → KLMA 40404 misfolding  (mitochondrion)

5843. KLMA_40404 Misfolding
   KLMA 40404 misfolding → KLMA 40404 subunit  (mitochondrion)

5844. KLMA_40417_ERAD2B
   KLMA_40417_misf → KLMA_40417_misf_G1  (endoplasmic reticulum)

5845. KLMA_40417_ER no real function3
   KLMA_40417_misf_G1 → KLMA_40417_misf_G2  (endoplasmic reticulum)

5846. KLMA_40417_ER no real function4
   KLMA_40417_misf_G2 → KLMA_40417_misf_G3  (endoplasmic reticulum)

5847. KLMA 40417 GPImisfoldII
   KLMA_40417_misf_G3 → KLMA_40417_misf_G4  (endoplasmic reticulum)

5848. KLMA_40417_Survaliancecplx formation of misfoled protein_Yos9p_Hrd3p_Hrd1p_Usa1p_Der1p
   KLMA_40417_misf_G4 → KLMA_40417_misf_G5  (endoplasmic reticulum)

5849. KLMA 40417 ERAD sec Dsk2p Rad23p Uba1p complex
   KLMA 40417 misf G6 → KLMA 40417 misfolding  (cytoplasm)

5850. KLMA_40417_degradation_misfolding_c
   KLMA 40417 misfolding → KLMA 40417 subunit  (cytoplasm)

5851. r_KLMA_40417_subunit_degradation
   1090 ATP + 1090 H2O + KLMA 40417 subunit → 1090 H+ + 1090 ADP + 1090 phosphate + 50 L-glycine + 72 L-serine + 61 L-glutamate + 31 L-glutamine + 44 L-aspartate + 56 L-alanine + 32 L-asparagine + 28 L-arginine + 40 L-threonine + 11 L-cysteine + 15 L-tryptophan + 32 L-methionine + 91 L-leucine + 64 L-valine + 51 L-isoleucine + 36 L-lysine + 24 L-proline + 23 L-histidine + 49 L-phenylalanine + 30 L-tyrosine  (cytoplasm)

5852. KLMA_40417_cycle_accumulation
   KLMA_40417_misf → KLMA_40417_misf2  (endoplasmic reticulum)

5853. KLMA_40417 Mature
   KLMA_40417[Golgi] → KLMA 40417 mature[Golgi]  (Golgi)

5854. KLMA_40419_ERAD2B
   KLMA_40419_misf → KLMA_40419_misf_G1  (endoplasmic reticulum)

5855. KLMA_40419_ER no real function3
   KLMA_40419_misf_G1 → KLMA_40419_misf_G2  (endoplasmic reticulum)

5856. KLMA_40419_ER no real function4
   KLMA_40419_misf_G2 → KLMA_40419_misf_G3  (endoplasmic reticulum)

5857. KLMA 40419 GPImisfoldII
   KLMA_40419_misf_G3 → KLMA_40419_misf_G4  (endoplasmic reticulum)

5858. KLMA_40419_Survaliancecplx formation of misfoled protein_Yos9p_Hrd3p_Hrd1p_Usa1p_Der1p
   KLMA_40419_misf_G4 → KLMA_40419_misf_G5  (endoplasmic reticulum)

5859. KLMA 40419 ERAD sec Dsk2p Rad23p Uba1p complex
   KLMA 40419 misf G6 → KLMA 40419 misfolding  (cytoplasm)

5860. KLMA_40419_degradation_misfolding_c
   KLMA 40419 misfolding → KLMA 40419 subunit  (cytoplasm)

5861. r_KLMA_40419_subunit_degradation
   425 ATP + 425 H2O + KLMA 40419 subunit → 425 H+ + 425 ADP + 425 phosphate + 19 L-glycine + 29 L-serine + 12 L-glutamate + 9 L-glutamine + 9 L-aspartate + 30 L-alanine + 19 L-asparagine + 16 L-arginine + 24 L-threonine + 4 L-cysteine + 4 L-tryptophan + 11 L-methionine + 35 L-leucine + 33 L-valine + 17 L-isoleucine + 17 L-lysine + 18 L-proline + 4 L-histidine + 11 L-phenylalanine + 7 L-tyrosine  (cytoplasm)

5862. KLMA_40419_cycle_accumulation
   KLMA_40419_misf → KLMA_40419_misf2  (endoplasmic reticulum)

5863. KLMA_40419 Mature
   KLMA_40419[Golgi] → KLMA 40419 mature[Golgi]  (Golgi)

5864. KLMA 40436 OG M1 M9 ERAD2B
   KLMA_40436_OG_M1_M9_misf → KLMA_40436_OG_M1_M9_misf_G1  (endoplasmic reticulum)

5865. KLMA 40436 OG M1 M9 GPImisfoldII
   KLMA_40436_OG_M1_M9_misf_G3 → KLMA_40436_OG_M1_M9_misf_G4  (endoplasmic reticulum)

5866. KLMA_40436_OG_M1_M9_Survaliancecplx formation of misfoled protein_Yos9p_Hrd3p_Hrd1p_Usa1p_Der1p
   KLMA_40436_OG_M1_M9_misf_G4 → KLMA_40436_OG_M1_M9_misf_G5  (endoplasmic reticulum)

5867. KLMA_40436_degradation_misfolding_c
   KLMA 40436 misfolding → KLMA 40436 subunit  (cytoplasm)

5868. r_KLMA_40436_subunit_degradation
   569 ATP + 569 H2O + KLMA 40436 subunit → 569 H+ + 569 ADP + 569 phosphate + 31 L-glycine + 18 L-serine + 16 L-glutamate + 12 L-glutamine + 15 L-aspartate + 27 L-alanine + 13 L-asparagine + 10 L-arginine + 24 L-threonine + 12 L-cysteine + 17 L-tryptophan + 15 L-methionine + 47 L-leucine + 23 L-valine + 23 L-isoleucine + 24 L-lysine + 22 L-proline + 10 L-histidine + 40 L-phenylalanine + 40 L-tyrosine  (cytoplasm)

5869. KLMA 40436 OG M1 M9 cycle accumulation
   KLMA_40436_OG_M1_M9_misf → KLMA_40436_OG_M1_M9_misf2  (endoplasmic reticulum)

5870. KLMA 40436 OG M1 M8 GLNG Golgi N linked glycosylation I sec Och1p complex
   GDP-alpha-D-mannose[Golgi] + KLMA 40436 OG M1 M8[Golgi] → GDP[Golgi] + KLMA 40436 OG M1 M8 GNG G1[Golgi]  (Golgi)

5871. KLMA 40436 OG M1 M8 GLNG Golgi N linked glycosylation II sec MPOLI complex
   GDP-alpha-D-mannose[Golgi] + KLMA 40436 OG M1 M8 GNG G1[Golgi] → GDP[Golgi] + KLMA 40436 OG M1 M8 GNG G2[Golgi]  (Golgi)

5872. KLMA 40436 OG M1 M8 GLNG Golgi N linked glycosylation III sec MPoLII complex
   7.8 GDP-alpha-D-mannose[Golgi] + KLMA 40436 OG M1 M8 GNG G2[Golgi] → 7.8 GDP[Golgi] + KLMA 40436 OG M1 M8 GNG G3[Golgi]  (Golgi)

5873. KLMA 40436 OG M1 M8 GLNG Golgi N linked glycosylation II sec Mnn1p Mnn2p Mnn5p complex
   GDP-alpha-D-mannose[Golgi] + KLMA 40436 OG M1 M8 GNG G3[Golgi] → GDP[Golgi] + KLMA 40436 OG M1 M8 GNG G4[Golgi]  (Golgi)

5874. KLMA 40436 OG M1 M8 GNG G4 GLOG Golgi O linked manosylation I sec Kre2p ktr1p ktr3p complex
   3 GDP-alpha-D-mannose[Golgi] + KLMA 40436 OG M1 M8 GNG G4[Golgi] → 3 GDP[Golgi] + KLMA 40436 OG M1 M8 GNG G4 GOG G1[Golgi]  (Golgi)

5875. KLMA 40436 OG M1 M8 GNG G4 GLOG Golgi O linked manosylation II sec Mnn1p complex
   2 GDP-alpha-D-mannose[Golgi] + KLMA 40436 OG M1 M8 GNG G4 GOG G1[Golgi] → 2 GDP[Golgi] + KLMA 40436 OG M1 M8 GNG G4 GOG G2[Golgi]  (Golgi)

5876. KLMA_40436_OG_M1_M8_GNG_G4_GOG_G2 Mature
   KLMA 40436 OG M1 M8 GNG G4 GOG G2[Golgi] → KLMA 40436 OG M1 M8 GNG G4 GOG G2 mature[Golgi]  (Golgi)

5877. KLMA 40445 M9 ERAD2B
   KLMA_40445_M9_misf → KLMA_40445_M9_misf_G1  (endoplasmic reticulum)

5878. KLMA 40445 M9 GPImisfoldII
   KLMA_40445_M9_misf_G3 → KLMA_40445_M9_misf_G4  (endoplasmic reticulum)

5879. KLMA 40445 M9 sec Cue1p Ubc6p Ubc7p Hrd1p Hrd3p Der1p complex
   KLMA_40445_M9_misf_G4 → KLMA_40445_M9_misf_G5  (endoplasmic reticulum)

5880. KLMA 40445 M9 ERADM2 sec Cue1p Ubc6p Ubc7p Doa10p complex
   KLMA_40445_M9_misf_G4 → KLMA_40445_M9_misf_G5  (endoplasmic reticulum)

5881. KLMA_40445_degradation_misfolding_c
   KLMA 40445 misfolding → KLMA 40445 subunit  (cytoplasm)

5882. r_KLMA_40445_subunit_degradation
   1367 ATP + 1367 H2O + KLMA 40445 subunit → 1367 H+ + 1367 ADP + 1367 phosphate + 70 L-glycine + 98 L-serine + 60 L-glutamate + 26 L-glutamine + 42 L-aspartate + 91 L-alanine + 42 L-asparagine + 36 L-arginine + 60 L-threonine + 14 L-cysteine + 8 L-tryptophan + 26 L-methionine + 106 L-leucine + 96 L-valine + 66 L-isoleucine + 69 L-lysine + 40 L-proline + 25 L-histidine + 40 L-phenylalanine + 38 L-tyrosine  (cytoplasm)

5883. KLMA 40445 M9 cycle accumulation
   KLMA_40445_M9_misf → KLMA_40445_M9_misf2  (endoplasmic reticulum)

5884. KLMA 40445 M8 GLNG Golgi N linked glycosylation I sec Och1p complex
   6 GDP-alpha-D-mannose[Golgi] + KLMA 40445 M8[Golgi] → 6 GDP[Golgi] + KLMA 40445 M8 GNG G1[Golgi]  (Golgi)

5885. KLMA 40445 M8 GLNG Golgi N linked glycosylation II sec MPOLI complex
   6 GDP-alpha-D-mannose[Golgi] + KLMA 40445 M8 GNG G1[Golgi] → 6 GDP[Golgi] + KLMA 40445 M8 GNG G2[Golgi]  (Golgi)

5886. KLMA 40445 M8 GLNG Golgi N linked glycosylation III sec MPoLII complex
   46.8 GDP-alpha-D-mannose[Golgi] + KLMA 40445 M8 GNG G2[Golgi] → 46.8 GDP[Golgi] + KLMA 40445 M8 GNG G3[Golgi]  (Golgi)

5887. KLMA 40445 M8 GLNG Golgi N linked glycosylation II sec Mnn1p Mnn2p Mnn5p complex
   6 GDP-alpha-D-mannose[Golgi] + KLMA 40445 M8 GNG G3[Golgi] → 6 GDP[Golgi] + KLMA 40445 M8 GNG G4[Golgi]  (Golgi)

5888. KLMA_40445_M8_GNG_G4 Mature
   KLMA 40445 M8 GNG G4[Golgi] → KLMA 40445 M8 GNG G4 mature[Golgi]  (Golgi)

5889. KLMA_40459_ERAD2B
   KLMA_40459_misf → KLMA_40459_misf_G1  (endoplasmic reticulum)

5890. KLMA_40459_ER no real function3
   KLMA_40459_misf_G1 → KLMA_40459_misf_G2  (endoplasmic reticulum)

5891. KLMA_40459_ER no real function4
   KLMA_40459_misf_G2 → KLMA_40459_misf_G3  (endoplasmic reticulum)

5892. KLMA 40459 GPImisfoldII
   KLMA_40459_misf_G3 → KLMA_40459_misf_G4  (endoplasmic reticulum)

5893. KLMA 40459 sec Cue1p Ubc6p Ubc7p Hrd1p Hrd3p Der1p complex
   KLMA_40459_misf_G4 → KLMA_40459_misf_G5  (endoplasmic reticulum)

5894. KLMA_40459_ERADM2_sec_Cue1p_Ubc6p_Ubc7p_Doa10p_complex
   KLMA_40459_misf_G4 → KLMA_40459_misf_G5  (endoplasmic reticulum)

5895. KLMA 40459 ERAD sec Dsk2p Rad23p Uba1p complex
   KLMA 40459 misf G6 → KLMA 40459 misfolding  (cytoplasm)

5896. KLMA_40459_degradation_misfolding_c
   KLMA 40459 misfolding → KLMA 40459 subunit  (cytoplasm)

5897. r_KLMA_40459_subunit_degradation
   244 ATP + 244 H2O + KLMA 40459 subunit → 244 H+ + 244 ADP + 244 phosphate + 8 L-glycine + 12 L-serine + 14 L-glutamate + 7 L-glutamine + 7 L-aspartate + 8 L-alanine + 2 L-asparagine + 6 L-arginine + 16 L-threonine + L-cysteine + 2 L-tryptophan + 7 L-methionine + 34 L-leucine + 13 L-valine + 12 L-isoleucine + 17 L-lysine + 8 L-proline + 2 L-histidine + 7 L-phenylalanine + 6 L-tyrosine  (cytoplasm)

5898. KLMA_40459_cycle_accumulation
   KLMA_40459_misf → KLMA_40459_misf2  (endoplasmic reticulum)

5899. KLMA_40459 Mature
   KLMA_40459[Golgi] → KLMA 40459 mature[Golgi]  (Golgi)

5900. KLMA_40467_ERAD2B
   KLMA_40467_misf → KLMA_40467_misf_G1  (endoplasmic reticulum)

5901. KLMA_40467_ER no real function3
   KLMA_40467_misf_G1 → KLMA_40467_misf_G2  (endoplasmic reticulum)

5902. KLMA_40467_ER no real function4
   KLMA_40467_misf_G2 → KLMA_40467_misf_G3  (endoplasmic reticulum)

5903. KLMA 40467 GPImisfoldII
   KLMA_40467_misf_G3 → KLMA_40467_misf_G4  (endoplasmic reticulum)

5904. KLMA_40467_Survaliancecplx formation of misfoled protein_Yos9p_Hrd3p_Hrd1p_Usa1p_Der1p
   KLMA_40467_misf_G4 → KLMA_40467_misf_G5  (endoplasmic reticulum)

5905. KLMA 40467 ERAD sec Dsk2p Rad23p Uba1p complex
   KLMA 40467 misf G6 → KLMA 40467 misfolding  (cytoplasm)

5906. KLMA_40467_degradation_misfolding_c
   KLMA 40467 misfolding → KLMA 40467 subunit  (cytoplasm)